A KEGG organism pathway
Organism: Escherichia coli O104:H4 2009EL-2050 (EAEC) (Prokaryotes > Bacteria > Enterobacteria > Escherichia)
Projected from a reference pathway through KEGG orthologs, so not all of it need apply to this organism.

Reaction sequence 1
1) beta-D-Glucose 6-phosphate => D-Glucono-1,5-lactone 6-phosphate. beta-D-Glucose 6-phosphate + NADP+ <=> D-Glucono-1,5-lactone 6-phosphate + NADPH + H+ (R02736, EC 1.1.1.363, 1.1.1.49). Catalysed by glucose-6-phosphate 1-dehydrogenase: O3M_10650. Alternatively: beta-D-Glucose 6-phosphate + NAD+ <=> D-Glucono-1,5-lactone 6-phosphate + NADH + H+ (R10907, EC 1.1.1.363). Catalysed by glucose-6-phosphate 1-dehydrogenase: O3M_10650.
2) D-Glucono-1,5-lactone 6-phosphate => 6-Phospho-D-gluconate. D-Glucono-1,5-lactone 6-phosphate + H2O <=> 6-Phospho-D-gluconate (R02035, EC 3.1.1.31). Catalysed by 6-phosphogluconolactonase: O3M_17815.
3) 6-Phospho-D-gluconate => D-Ribulose 5-phosphate. 6-Phospho-D-gluconate + NADP+ <=> D-Ribulose 5-phosphate + CO2 + NADPH + H+ (R01528, EC 1.1.1.44). Catalysed by 6-phosphogluconate dehydrogenase: O3M_09235. Alternatively: 6-Phospho-D-gluconate + NAD+ <=> D-Ribulose 5-phosphate + CO2 + NADH + H+ (R10221, EC 1.1.1.343). Catalysed by 6-phosphogluconate dehydrogenase: O3M_09235.
4) D-Ribulose 5-phosphate <=> D-Xylulose 5-phosphate (R01529, EC 5.1.3.1). Catalysed by ribulose-phosphate 3-epimerase: O3M_02185.
5) From the product of step 3: D-Ribulose 5-phosphate <=> D-Ribose 5-phosphate. D-Ribose 5-phosphate <=> D-Ribulose 5-phosphate (R01056, EC 5.3.1.6). Catalysed by ribose 5-phosphate isomerase A: O3M_04945; ribose 5-phosphate isomerase B: O3M_23340.
6) D-Ribose 5-phosphate + D-Xylulose 5-phosphate <=> Sedoheptulose 7-phosphate + D-Glyceraldehyde 3-phosphate. Sedoheptulose 7-phosphate + D-Glyceraldehyde 3-phosphate <=> D-Ribose 5-phosphate + D-Xylulose 5-phosphate (R01641, EC 2.2.1.1). Catalysed by transketolase: O3M_04820, O3M_07170.
7) Sedoheptulose 7-phosphate + D-Glyceraldehyde 3-phosphate <=> D-Erythrose 4-phosphate + D-Fructose 6-phosphate (R08575, EC 2.2.1.2). Catalysed by transaldolase: O3M_07175, O3M_21400.
8) D-Erythrose 4-phosphate + D-Xylulose 5-phosphate <=> D-Fructose 6-phosphate + D-Glyceraldehyde 3-phosphate. D-Fructose 6-phosphate + D-Glyceraldehyde 3-phosphate <=> D-Erythrose 4-phosphate + D-Xylulose 5-phosphate (R01067, EC 2.2.1.1). Catalysed by transketolase: O3M_04820, O3M_07170.
9) D-Fructose 6-phosphate <=> alpha-D-Glucose 6-phosphate. alpha-D-Glucose 6-phosphate <=> D-Fructose 6-phosphate (R13199, EC 5.3.1.9). Catalysed by glucose-6-phosphate isomerase: pgi (O3M_23660).
10) alpha-D-Glucose 6-phosphate <=> beta-D-Glucose 6-phosphate (R02739, EC 5.3.1.9). Catalysed by glucose-6-phosphate isomerase: pgi.

Reaction sequence 2
1) beta-D-Glucose 6-phosphate => D-Glucono-1,5-lactone 6-phosphate. Reaction R02736 (O3M_10650), as in step 1 of reaction sequence 1.
2) D-Glucono-1,5-lactone 6-phosphate => 6-Phospho-D-gluconate. Reaction R02035 (O3M_17815), as in step 2 of reaction sequence 1.
3) 6-Phospho-D-gluconate => 2-Dehydro-3-deoxy-6-phospho-D-gluconate. 6-Phospho-D-gluconate <=> 2-Dehydro-3-deoxy-6-phospho-D-gluconate + H2O (R02036, EC 4.2.1.12). Catalysed by phosphogluconate dehydratase: O3M_10655.
4) 2-Dehydro-3-deoxy-6-phospho-D-gluconate <=> D-Glyceraldehyde 3-phosphate + Pyruvate (R05605, EC 4.1.2.14). Catalysed by 2-dehydro-3-deoxyphosphogluconate aldolase / (4S)-4-hydroxy-2-oxoglutarate aldolase: O3M_10660.

Reaction sequence 3 (genes listed for only part of it)
1) D-Ribulose 5-phosphate + Formaldehyde <=> D-arabino-Hex-3-ulose 6-phosphate. Reaction R05338. No gene is listed for this step.
2) D-arabino-Hex-3-ulose 6-phosphate <=> D-Fructose 6-phosphate. Reaction R05339. No gene is listed for this step.
3) D-Fructose 6-phosphate => D-Fructose 1,6-bisphosphate. ATP + D-Fructose 6-phosphate <=> ADP + D-Fructose 1,6-bisphosphate (R00756, EC 2.7.1.11). Catalysed by 6-phosphofructokinase 1: O3M_24205; 6-phosphofructokinase 2: O3M_11335.
4) D-Fructose 1,6-bisphosphate <=> D-Glyceraldehyde 3-phosphate. D-Fructose 1,6-bisphosphate <=> Glycerone phosphate + D-Glyceraldehyde 3-phosphate (R01068, EC 4.1.2.13). Catalysed by fructose-bisphosphate aldolase, class II: O3M_04890; fructose-bisphosphate aldolase, class I: O3M_08925.

Further reactions
  D-Ribose 5-phosphate <=> 5-Phospho-alpha-D-ribose 1-diphosphate. ATP + D-Ribose 5-phosphate <=> AMP + 5-Phospho-alpha-D-ribose 1-diphosphate (R01049, EC 2.7.6.1). Catalysed by ribose-phosphate pyrophosphokinase: O3M_14595.
  2-Dehydro-3-deoxy-D-gluconate => 2-Dehydro-3-deoxy-6-phospho-D-gluconate. ATP + 2-Dehydro-3-deoxy-D-gluconate <=> ADP + 2-Dehydro-3-deoxy-6-phospho-D-gluconate (R01541, EC 2.7.1.45). Catalysed by 2-dehydro-3-deoxygluconokinase: O3M_01295.
  D-Fructose 1,6-bisphosphate => D-Fructose 6-phosphate. D-Fructose 1,6-bisphosphate + H2O <=> D-Fructose 6-phosphate + Orthophosphate (R00762, EC 3.1.3.11). Catalysed by fructose-1,6-bisphosphatase II: O3M_04840, glpX (O3M_24160); fructose-1,6-bisphosphatase I: O3M_22385.
  alpha-D-Glucose 6-phosphate <=> beta-D-Fructose 6-phosphate (R02740, EC 5.3.1.9). Catalysed by glucose-6-phosphate isomerase: pgi.
  D-Gluconic acid => 6-Phospho-D-gluconate. ATP + D-Gluconic acid <=> ADP + 6-Phospho-D-gluconate (R01737, EC 2.7.1.12). Catalysed by gluconokinase: gntK (O3M_01915), idnK (O3M_22195).
  D-Gluconic acid <=> 2-Keto-D-gluconic acid. D-Gluconic acid + NADP+ <=> 2-Keto-D-gluconic acid + NADPH + H+ (R01739, EC 1.1.1.215). Catalysed by glyoxylate/hydroxypyruvate/2-ketogluconate reductase: O3M_01125.
  D-Ribose <=> D-Ribose 5-phosphate. ATP + D-Ribose <=> ADP + D-Ribose 5-phosphate (R01051, EC 2.7.1.15). Catalysed by ribokinase: O3M_24980.
  alpha-D-Ribose 1-phosphate <=> D-Ribose 5-phosphate (R01057, EC 5.4.2.2, 5.4.2.7). Catalysed by phosphoglucomutase: O3M_18175; phosphopentomutase: O3M_02215, O3M_21530.
  2-Deoxy-D-ribose 1-phosphate <=> 2-Deoxy-D-ribose 5-phosphate (R02749, EC 5.4.2.7). Catalysed by phosphopentomutase: O3M_02215, O3M_21530.
  2-Deoxy-D-ribose 5-phosphate <=> D-Glyceraldehyde 3-phosphate. 2-Deoxy-D-ribose 5-phosphate <=> D-Glyceraldehyde 3-phosphate + Acetaldehyde (R01066, EC 4.1.2.4). Catalysed by deoxyribose-phosphate aldolase: O3M_21540.
  Deoxyribose <=> 2-Deoxy-D-ribose 5-phosphate. 2-Deoxy-D-ribose 5-phosphate + ADP <=> Deoxyribose + ATP (R02750, EC 2.7.1.15, 2.7.1.229). Catalysed by ribokinase: O3M_24980; deoxyribokinase: O3M_22050.
  D-Glucose => D-Glucono-1,5-lactone. D-Glucose + Ubiquinone <=> D-Glucono-1,5-lactone + Ubiquinol (R06620, EC 1.1.5.2). Catalysed by quinoprotein glucose dehydrogenase: O3M_20845.
  D-Ribose 1,5-bisphosphate => 5-Phospho-alpha-D-ribose 1-diphosphate. D-Ribose 1,5-bisphosphate + ATP <=> 5-Phospho-alpha-D-ribose 1-diphosphate + ADP (R06836, EC 2.7.4.23). Catalysed by ribose 1,5-bisphosphokinase: O3M_23320.

Name of this pathway: Pentose phosphate pathway - Escherichia coli O104:H4 2009EL-2050 (EAEC)
KEGG pathway esm00030
Class: Metabolism > Carbohydrate metabolism

Modules complete in this genome
  Glucuronate degradation, glucuronate => pyruvate + glyceraldehyde-3P (M00061)
  Pentose phosphate pathway (Pentose phosphate cycle) (M00004)
  PRPP biosynthesis, ribose-5P => PRPP (M00005)
  Pentose phosphate pathway, oxidative phase, glucose-6P => ribulose-5P (M00006)
  Pentose phosphate pathway, non-oxidative phase, fructose-6P => ribose-5P (M00007)
  Entner-Doudoroff pathway, glucose-6P => glyceraldehyde-3P + pyruvate (M00008)
  Galacturonate degradation, bacteria, galacturonate => pyruvate + glyceraldehyde-3P (M00631)
